Valine, leucine and isoleucine degradation - Helicobacter pylori Gambia94/24
KEGG pathway heg00280
Organism: Helicobacter pylori Gambia94/24 (Prokaryotes > Bacteria > Campylobacterota > Helicobacter)
Derived from the reference map by orthology, which does not show that the pathway is active here.
Class: Metabolism > Amino acid metabolism

Reactions
* L-Leucine <=> 4-Methyl-2-oxopentanoate. L-Leucine + 2-Oxoglutarate <=> 4-Methyl-2-oxopentanoate + L-Glutamate (R01090, EC 2.6.1.42). Catalysed by branched-chain amino acid aminotransferase: HPGAM_07725.
* Acetyl-CoA <=> Acetoacetyl-CoA. 2 Acetyl-CoA <=> CoA + Acetoacetyl-CoA (R00238, EC 2.3.1.9). Catalysed by acetyl-CoA C-acetyltransferase: HPGAM_03600.
* (S)-3-Hydroxyisobutyrate <=> (S)-Methylmalonate semialdehyde. (S)-3-Hydroxyisobutyrate + NAD+ <=> (S)-Methylmalonate semialdehyde + NADH + H+ (R05066, EC 1.1.1.31). Catalysed by 3-hydroxyisobutyrate dehydrogenase: HPGAM_03300.
* Acetoacetate <=> Acetoacetyl-CoA. Succinyl-CoA + Acetoacetate <=> Succinate + Acetoacetyl-CoA (R00410, EC 2.8.3.5). Catalysed by 3-oxoacid CoA-transferase subunit A: HPGAM_03595; 3-oxoacid CoA-transferase subunit B: HPGAM_03590.
* L-Valine <=> 3-Methyl-2-oxobutanoic acid. L-Valine + 2-Oxoglutarate <=> 3-Methyl-2-oxobutanoic acid + L-Glutamate (R01214, EC 2.6.1.42). Catalysed by branched-chain amino acid aminotransferase: HPGAM_07725.
* L-Isoleucine <=> (S)-3-Methyl-2-oxopentanoic acid. L-Isoleucine + 2-Oxoglutarate <=> (S)-3-Methyl-2-oxopentanoic acid + L-Glutamate (R02199, EC 2.6.1.42). Catalysed by branched-chain amino acid aminotransferase: HPGAM_07725.
